Transport reactions in Homo sapiens (part 21 of 21)
Subsystem of blankName (saracardoso/Metabolic_Models), a genome-scale metabolic model of Homo sapiens. It holds 4034 reactions and 586 genes.

reaction | equation | compartment | EC | gene rule | PMID
MAR11706: Transport of Sphingomyelin (D18:1/17:0), Active | ATP [cytosol] + H2O [cytosol] + Sm (D18:1/17:0), Sphingomyelin [cytosol] => ADP [cytosol] + H+ [cytosol] + Pi [cytosol] + Sm (D18:1/17:0), Sphingomyelin [extracellular] | several | 3.6.3.44 | ABCB1 or ABCC1 | -
MAR11636: Transport of Sphingomyelin (D18:1/18:0) | Sm (D18:1/18:0), Sphingomyelin [cytosol] => Sm (D18:1/18:0), Sphingomyelin [extracellular] | several | - | - | - Closed in the default model.
MAR11709: Transport of Sphingomyelin (D18:1/18:0), Vescicular | Sm (D18:1/18:0), Sphingomyelin [extracellular] => Sm (D18:1/18:0), Sphingomyelin [cytosol] | several | - | - | 11581500, 10856719
MAR11708: Transport of Sphingomyelin (D18:1/18:0), Active | ATP [cytosol] + H2O [cytosol] + Sm (D18:1/18:0), Sphingomyelin [cytosol] => ADP [cytosol] + H+ [cytosol] + Pi [cytosol] + Sm (D18:1/18:0), Sphingomyelin [extracellular] | several | 3.6.3.44 | ABCB1 or ABCC1 | -
MAR11637: Transport of Sphingomyelin (D18:1/18:1) | Sm (D18:1/18:1), Sphingomyelin [cytosol] => Sm (D18:1/18:1), Sphingomyelin [extracellular] | several | - | - | - Closed in the default model.
MAR11711: Transport of Sphingomyelin (D18:1/18:1), Vescicular | Sm (D18:1/18:1), Sphingomyelin [extracellular] => Sm (D18:1/18:1), Sphingomyelin [cytosol] | several | - | - | 11581500, 10856719
MAR11710: Transport of Sphingomyelin (D18:1/18:1), Active | ATP [cytosol] + H2O [cytosol] + Sm (D18:1/18:1), Sphingomyelin [cytosol] => ADP [cytosol] + H+ [cytosol] + Pi [cytosol] + Sm (D18:1/18:1), Sphingomyelin [extracellular] | several | 3.6.3.44 | ABCB1 or ABCC1 | -
MAR11638: Transport of Sphingomyelin (D18:1/20:0) | Sm (D18:1/20:0), Sphingomyelin [cytosol] => Sm (D18:1/20:0), Sphingomyelin [extracellular] | several | - | - | - Closed in the default model.
MAR11713: Transport of Sphingomyelin (D18:1/20:0), Vescicular | Sm (D18:1/20:0), Sphingomyelin [extracellular] => Sm (D18:1/20:0), Sphingomyelin [cytosol] | several | - | - | 11581500, 10856719
MAR11712: Transport of Sphingomyelin (D18:1/20:0), Active | ATP [cytosol] + H2O [cytosol] + Sm (D18:1/20:0), Sphingomyelin [cytosol] => ADP [cytosol] + H+ [cytosol] + Pi [cytosol] + Sm (D18:1/20:0), Sphingomyelin [extracellular] | several | 3.6.3.44 | ABCB1 or ABCC1 | -
MAR11639: Transport of Sphingomyelin (D18:1/20:1) | Sm (D18:1/20:1), Sphingomyelin [cytosol] => Sm (D18:1/20:1), Sphingomyelin [extracellular] | several | - | - | - Closed in the default model.
MAR11715: Transport of Sphingomyelin (D18:1/20:1), Vescicular | Sm (D18:1/20:1), Sphingomyelin [extracellular] => Sm (D18:1/20:1), Sphingomyelin [cytosol] | several | - | - | 11581500, 10856719
MAR11714: Transport of Sphingomyelin (D18:1/20:1), Active | ATP [cytosol] + H2O [cytosol] + Sm (D18:1/20:1), Sphingomyelin [cytosol] => ADP [cytosol] + H+ [cytosol] + Pi [cytosol] + Sm (D18:1/20:1), Sphingomyelin [extracellular] | several | 3.6.3.44 | ABCB1 or ABCC1 | -
MAR11640: Transport of Sphingomyelin (D18:1/21:0) | Sm (D18:1/21:0), Sphingomyelin [cytosol] => Sm (D18:1/21:0), Sphingomyelin [extracellular] | several | - | - | - Closed in the default model.
MAR11717: Transport of Sphingomyelin (D18:1/21:0), Vescicular | Sm (D18:1/21:0), Sphingomyelin [extracellular] => Sm (D18:1/21:0), Sphingomyelin [cytosol] | several | - | - | 11581500, 10856719
MAR11716: Transport of Sphingomyelin (D18:1/21:0), Active | ATP [cytosol] + H2O [cytosol] + Sm (D18:1/21:0), Sphingomyelin [cytosol] => ADP [cytosol] + H+ [cytosol] + Pi [cytosol] + Sm (D18:1/21:0), Sphingomyelin [extracellular] | several | 3.6.3.44 | ABCB1 or ABCC1 | -
MAR11641: Transport of Sphingomyelin (D18:1/22:0) | Sm (D18:1/22:0), Sphingomyelin [cytosol] => Sm (D18:1/22:0), Sphingomyelin [extracellular] | several | - | - | - Closed in the default model.
MAR11719: Transport of Sphingomyelin (D18:1/22:0), Vescicular Transport | Sm (D18:1/22:0), Sphingomyelin [extracellular] => Sm (D18:1/22:0), Sphingomyelin [cytosol] | several | - | - | 11581500, 10856719
MAR11718: Transport of Sphingomyelin (D18:1/22:0), Active Transport | ATP [cytosol] + H2O [cytosol] + Sm (D18:1/22:0), Sphingomyelin [cytosol] => ADP [cytosol] + H+ [cytosol] + Pi [cytosol] + Sm (D18:1/22:0), Sphingomyelin [extracellular] | several | 3.6.3.44 | ABCB1 or ABCC1 | -
MAR11642: Transport of Sphingomyelin (D18:1/22:1) | Sm (D18:1/22:1), Sphingomyelin [cytosol] => Sm (D18:1/22:1), Sphingomyelin [extracellular] | several | 2.3.1.13 | - | - Closed in the default model.
MAR11721: Transport of Sphingomyelin (D18:1/22:1), Vescicular | Sm (D18:1/22:1), Sphingomyelin [extracellular] => Sm (D18:1/22:1), Sphingomyelin [cytosol] | several | - | - | 11581500, 10856719
MAR11720: Transport of Sphingomyelin (D18:1/22:1), Active | ATP [cytosol] + H2O [cytosol] + Sm (D18:1/22:1), Sphingomyelin [cytosol] => ADP [cytosol] + H+ [cytosol] + Pi [cytosol] + Sm (D18:1/22:1), Sphingomyelin [extracellular] | several | 3.6.3.44 | ABCB1 or ABCC1 | -
MAR11643: Transport of Sphingomyelin (D18:1/23:0) | Sm (D18:1/23:0), Sphingomyelin [cytosol] => Sm (D18:1/23:0), Sphingomyelin [extracellular] | several | - | - | - Closed in the default model.
MAR11723: Transport of Sphingomyelin (D18:1/23:0), Vescicular | Sm (D18:1/23:0), Sphingomyelin [extracellular] => Sm (D18:1/23:0), Sphingomyelin [cytosol] | several | - | - | 11581500, 10856719
MAR11722: Transport of Sphingomyelin (D18:1/23:0), Active | ATP [cytosol] + H2O [cytosol] + Sm (D18:1/23:0), Sphingomyelin [cytosol] => ADP [cytosol] + H+ [cytosol] + Pi [cytosol] + Sm (D18:1/23:0), Sphingomyelin [extracellular] | several | 3.6.3.44 | ABCB1 or ABCC1 | -
MAR11644: Transport of Sphingomyelin (D18:0/24:0) | Sm (D18:0/24:0), Sphingomyelin [cytosol] => Sm (D18:0/24:0), Sphingomyelin [extracellular] | several | - | - | - Closed in the default model.
MAR11725: Transport of Sphingomyelin (D18:0/24:0), Vescicular Transport | Sm (D18:0/24:0), Sphingomyelin [extracellular] => Sm (D18:0/24:0), Sphingomyelin [cytosol] | several | - | - | 11581500, 10856719
MAR11724: Transport of Sphingomyelin (D18:0/24:0), Active Transport | ATP [cytosol] + H2O [cytosol] + Sm (D18:0/24:0), Sphingomyelin [cytosol] => ADP [cytosol] + H+ [cytosol] + Pi [cytosol] + Sm (D18:0/24:0), Sphingomyelin [extracellular] | several | 3.6.3.44 | ABCB1 or ABCC1 | -
MAR11645: Transport of Sphingomyelin (D18:0/25:0) | Sm (D18:0/25:0), Sphingomyelin [cytosol] => Sm (D18:0/25:0), Sphingomyelin [extracellular] | several | - | - | - Closed in the default model.
MAR11727: Transport of Sphingomyelin (D18:0/25:0), Vescicular Transport | Sm (D18:0/25:0), Sphingomyelin [extracellular] => Sm (D18:0/25:0), Sphingomyelin [cytosol] | several | - | - | 11581500, 10856719
MAR11726: Transport of Sphingomyelin (D18:0/25:0), Active Transport | ATP [cytosol] + H2O [cytosol] + Sm (D18:0/25:0), Sphingomyelin [cytosol] => ADP [cytosol] + H+ [cytosol] + Pi [cytosol] + Sm (D18:0/25:0), Sphingomyelin [extracellular] | several | 3.6.3.44 | ABCB1 or ABCC1 | -
MAR11728: Transport of 2-Hydroxy-Isocaproate, Extracellular, Uptake | 2-Hydroxy-Isocaproate [extracellular] => 2-Hydroxy-Isocaproate [cytosol] | several | 3.6.3.44 | - | - Closed in the default model.
MAR11729: Transport of 2-Hydroxy-Isocaproate, Extracellular, Secretion | 2-Hydroxy-Isocaproate [cytosol] => 2-Hydroxy-Isocaproate [extracellular] | several | - | - | - Closed in the default model.
MAR11775: Facilitated Diffusion via Aquaporin into Extracellular Space | methylamine [cytosol] <=> methylamine [extracellular] | several | 3.6.3.44 | AQP8 | 15948717
MAR11803: Transport via Proton Antiport (Ammonium Transporter Rh Type C Or Type B) into Extracellular Space | H+ [cytosol] + methylamine [extracellular] => H+ [extracellular] + methylamine [cytosol] | several | - | RHBG or RHCG | - Closed in the default model.
MAR11808: Uptake via Octn2 Transporter into Extracellular Space | Na+ [extracellular] + hexadecenoylcarnitine(9) [extracellular] => hexadecenoylcarnitine(9) [cytosol] + Na+ [cytosol] | several | - | SLC1A5 or SLC22A5 | 9685390, 11306651
MAR11948: Passive Diffusion into Extracellular Space | hexadecenoylcarnitine(9) [cytosol] => hexadecenoylcarnitine(9) [extracellular] | several | - | - | 26037250 Closed in the default model.
MAR11815: Transport As Vitamin D | calcitriol [extracellular] => calcitriol [cytosol] | several | - | NPC1L1 or SCARB1 or CD36 | -
MAR11964: Assumed Passive Diffusion into Extracellular Space | calcitriol [cytosol] => calcitriol [extracellular] | several | - | - | - Closed in the default model.
MAR11986: Transport of Apo B, Extracellular | apoB100 [cytosol] => apoB100 [extracellular] | several | - | - | - Closed in the default model.
MAR11988: Transport of Apo B, Extracellular | apoB100 [extracellular] => apoB100 [cytosol] | several | - | - | - Closed in the default model.
MAR11989: Transport of Apo C1, Extracellular | apoC1 [cytosol] => apoC1 [extracellular] | several | - | - | - Closed in the default model.
MAR11991: Transport of Apo C1, Extracellular | apoC1 [extracellular] => apoC1 [cytosol] | several | - | - | - Closed in the default model.
MAR11992: Transport of Apo C2, Extracellular | apoC2 [cytosol] => apoC2 [extracellular] | several | - | - | - Closed in the default model.
MAR11994: Transport of Apo C2, Extracellular | apoC2 [extracellular] => apoC2 [cytosol] | several | - | - | - Closed in the default model.
MAR11995: Transport of Apo C3, Extracellular | apoC3 [cytosol] => apoC3 [extracellular] | several | - | - | - Closed in the default model.
MAR11997: Transport of Apo C3, Extracellular | apoC3 [extracellular] => apoC3 [cytosol] | several | - | - | - Closed in the default model.
MAR11998: Transport of Apo E, Extracellular | apoE [cytosol] => apoE [extracellular] | several | - | - | -
MAR12000: Transport of Apo E, Extracellular | apoE [extracellular] => apoE [cytosol] | several | - | - | - Closed in the default model.
MAR12142: 12-Dehydrocholic acid ABC bile acid transporter | ATP [cytosol] + H2O [cytosol] + 12-Dehydrocholic acid; 12-Oxodeoxycholic acid; 12oxo-3alpha,7alpha-Dihydroxy-5beta-cholan-24-oic acid [cytosol] => ADP [cytosol] + H+ [cytosol] + Pi [cytosol] + 12-Dehydrocholic acid; 12-Oxodeoxycholic acid; 12oxo-3alpha,7alpha-Dihydroxy-5beta-cholan-24-oic acid [extracellular] | several | - | ABCC2 or ABCB11 or ABCC3 or ABCC4 | 25210150, 26579438, 23506869 Closed in the default model.
MAR12143: 12-Dehydrocholic acid transport via bicarbonate countertransport | HCO3- [cytosol] + 12-Dehydrocholic acid; 12-Oxodeoxycholic acid; 12oxo-3alpha,7alpha-Dihydroxy-5beta-cholan-24-oic acid [extracellular] => HCO3- [extracellular] + 12-Dehydrocholic acid; 12-Oxodeoxycholic acid; 12oxo-3alpha,7alpha-Dihydroxy-5beta-cholan-24-oic acid [cytosol] | several | - | SLCO1B3 or SLCO1B1 or SLC51A or SLC51B | 25210150, 26579438 Closed in the default model.
MAR12144: 12-Dehydrocholic acid transport via sodium cotransport | 2 Na+ [extracellular] + 12-Dehydrocholic acid; 12-Oxodeoxycholic acid; 12oxo-3alpha,7alpha-Dihydroxy-5beta-cholan-24-oic acid [extracellular] => 2 Na+ [cytosol] + 12-Dehydrocholic acid; 12-Oxodeoxycholic acid; 12oxo-3alpha,7alpha-Dihydroxy-5beta-cholan-24-oic acid [cytosol] | several | - | SLC10A1 or SLC10A2 | 25210150, 26579438 Closed in the default model.
MAR12147: 3-Dehydrochenodeoxycholic acid ABC bile acid transporter | ATP [cytosol] + H2O [cytosol] + 3-Dehydrochenodeoxychollyc acid; 7oxo-3alpha-hydroxy-5beta-cholan-24-oic acid [cytosol] => ADP [cytosol] + H+ [cytosol] + Pi [cytosol] + 3-Dehydrochenodeoxychollyc acid; 7oxo-3alpha-hydroxy-5beta-cholan-24-oic acid [extracellular] | several | - | ABCC2 or ABCB11 or ABCC3 or ABCC4 | 25210150, 26579438, 23506869 Closed in the default model.
MAR12148: 3-Dehydrochenodeoxycholic acid transport via bicarbonate countertransport | HCO3- [cytosol] + 3-Dehydrochenodeoxychollyc acid; 7oxo-3alpha-hydroxy-5beta-cholan-24-oic acid [extracellular] => HCO3- [extracellular] + 3-Dehydrochenodeoxychollyc acid; 7oxo-3alpha-hydroxy-5beta-cholan-24-oic acid [cytosol] | several | - | SLCO1B3 or SLCO1B1 or SLC51A or SLC51B | 25210150, 26579438 Closed in the default model.
MAR12149: 3-Dehydrochenodeoxycholic acid transport via sodium cotransport | 2 Na+ [extracellular] + 3-Dehydrochenodeoxychollyc acid; 7oxo-3alpha-hydroxy-5beta-cholan-24-oic acid [extracellular] => 2 Na+ [cytosol] + 3-Dehydrochenodeoxychollyc acid; 7oxo-3alpha-hydroxy-5beta-cholan-24-oic acid [cytosol] | several | - | SLC10A1 or SLC10A2 | 25210150, 26579438 Closed in the default model.
MAR12150: 3-Dehydrocholic acid  ABC bile acid transporter | ATP [cytosol] + H2O [cytosol] + 3-Dehydrocholic acid; 3oxo-7alpha,12alpha-Dihydroxy-5beta-cholan-24-oic acid [cytosol] => ADP [cytosol] + H+ [cytosol] + Pi [cytosol] + 3-Dehydrocholic acid; 3oxo-7alpha,12alpha-Dihydroxy-5beta-cholan-24-oic acid [extracellular] | several | - | ABCC2 or ABCB11 or ABCC3 or ABCC4 | 25210150, 26579438, 23506869 Closed in the default model.
MAR12151: 3-Dehydrocholic acid  transport via bicarbonate countertransport | HCO3- [cytosol] + 3-Dehydrocholic acid; 3oxo-7alpha,12alpha-Dihydroxy-5beta-cholan-24-oic acid [extracellular] => HCO3- [extracellular] + 3-Dehydrocholic acid; 3oxo-7alpha,12alpha-Dihydroxy-5beta-cholan-24-oic acid [cytosol] | several | - | SLCO1B3 or SLCO1B1 or SLC51A or SLC51B | 25210150, 26579438 Closed in the default model.
MAR12152: 3-Dehydrocholic acid  transport via sodium cotransport | 2 Na+ [extracellular] + 3-Dehydrocholic acid; 3oxo-7alpha,12alpha-Dihydroxy-5beta-cholan-24-oic acid [extracellular] => 2 Na+ [cytosol] + 3-Dehydrocholic acid; 3oxo-7alpha,12alpha-Dihydroxy-5beta-cholan-24-oic acid [cytosol] | several | - | SLC10A1 or SLC10A2 | 25210150, 26579438 Closed in the default model.
MAR12153: 3-dehydro-deoxycholic acid ABC bile acid transporter | ATP [cytosol] + H2O [cytosol] + 3-dehydro-Deoxycholate [cytosol] => ADP [cytosol] + H+ [cytosol] + Pi [cytosol] + 3-dehydro-Deoxycholate [extracellular] | several | - | ABCC2 or ABCB11 or ABCC3 | 25210150, 26579438 Closed in the default model.
MAR12155: 3-dehydro-deoxycholic acid transport via bicarbonate countertransport | HCO3- [cytosol] + 3-dehydro-Deoxycholate [extracellular] => HCO3- [extracellular] + 3-dehydro-Deoxycholate [cytosol] | several | - | SLCO1B3 or SLCO1B1 or SLC51A or SLC51B | 25210150, 26579438 Closed in the default model.
MAR12156: 3-dehydro-deoxycholic acid transport via sodium cotransport | 2 Na+ [extracellular] + 3-dehydro-Deoxycholate [extracellular] => 2 Na+ [cytosol] + 3-dehydro-Deoxycholate [cytosol] | several | - | SLC10A1 or SLC10A2 | 25210150, 26579438 Closed in the default model.
MAR12157: 3-dehydro-lithocholic acid ABC bile acid transporter | ATP [cytosol] + H2O [cytosol] + 3-dehydro-Lithocholate [cytosol] => ADP [cytosol] + H+ [cytosol] + Pi [cytosol] + 3-dehydro-Lithocholate [extracellular] | several | - | ABCC2 or ABCB11 or ABCC3 | 25210150, 26579438 Closed in the default model.
MAR12159: 3-dehydro-lithocholic acid transport via bicarbonate countertransport | HCO3- [cytosol] + 3-dehydro-Lithocholate [extracellular] => HCO3- [extracellular] + 3-dehydro-Lithocholate [cytosol] | several | - | SLCO1B3 or SLCO1B1 or SLC51A or SLC51B | 25210150, 26579438 Closed in the default model.
MAR12160: 3-dehydro-lithocholic acid transport via sodium cotransport | 2 Na+ [extracellular] + 3-dehydro-Lithocholate [extracellular] => 2 Na+ [cytosol] + 3-dehydro-Lithocholate [cytosol] | several | - | SLC10A1 or SLC10A2 | 25210150, 26579438 Closed in the default model.
MAR12161: 7-Dehydrochenodeoxycholic acid ABC bile acid transporter | ATP [cytosol] + H2O [cytosol] + 7-Dehydrochenodeoxycholic acid; 7oxo-3alpha-hydroxy-5beta-cholan-24-oic acid [cytosol] => ADP [cytosol] + H+ [cytosol] + Pi [cytosol] + 7-Dehydrochenodeoxycholic acid; 7oxo-3alpha-hydroxy-5beta-cholan-24-oic acid [extracellular] | several | - | ABCC2 or ABCB11 or ABCC3 or ABCC4 | 25210150, 26579438, 23506869 Closed in the default model.
MAR12162: 7-Dehydrochenodeoxycholic acid transport via bicarbonate countertransport | HCO3- [cytosol] + 7-Dehydrochenodeoxycholic acid; 7oxo-3alpha-hydroxy-5beta-cholan-24-oic acid [extracellular] => HCO3- [extracellular] + 7-Dehydrochenodeoxycholic acid; 7oxo-3alpha-hydroxy-5beta-cholan-24-oic acid [cytosol] | several | - | SLCO1B3 or SLCO1B1 or SLC51A or SLC51B | 25210150, 26579438 Closed in the default model.
MAR12163: 7-Dehydrochenodeoxycholic acid transport via sodium cotransport | 2 Na+ [extracellular] + 7-Dehydrochenodeoxycholic acid; 7oxo-3alpha-hydroxy-5beta-cholan-24-oic acid [extracellular] => 2 Na+ [cytosol] + 7-Dehydrochenodeoxycholic acid; 7oxo-3alpha-hydroxy-5beta-cholan-24-oic acid [cytosol] | several | - | SLC10A1 or SLC10A2 | 25210150, 26579438 Closed in the default model.
MAR12164: 7-Dehydrocholic acid ABC bile acid transporter | ATP [cytosol] + H2O [cytosol] + 7-Dehydrocholic acid; 7-Oxodeoxycholic acid; 7oxo-3alpha,12alpha-Dihydroxy-5beta-cholan-24-oic acid [cytosol] => ADP [cytosol] + H+ [cytosol] + Pi [cytosol] + 7-Dehydrocholic acid; 7-Oxodeoxycholic acid; 7oxo-3alpha,12alpha-Dihydroxy-5beta-cholan-24-oic acid [extracellular] | several | - | ABCC2 or ABCB11 or ABCC3 or ABCC4 | 25210150, 26579438, 23506869 Closed in the default model.
MAR12165: 7-Dehydrocholic acid transport via bicarbonate countertransport | HCO3- [cytosol] + 7-Dehydrocholic acid; 7-Oxodeoxycholic acid; 7oxo-3alpha,12alpha-Dihydroxy-5beta-cholan-24-oic acid [extracellular] => HCO3- [extracellular] + 7-Dehydrocholic acid; 7-Oxodeoxycholic acid; 7oxo-3alpha,12alpha-Dihydroxy-5beta-cholan-24-oic acid [cytosol] | several | - | SLCO1B3 or SLCO1B1 or SLC51A or SLC51B | 25210150, 26579438 Closed in the default model.
MAR12166: 7-Dehydrocholic acid transport via sodium cotransport | 2 Na+ [extracellular] + 7-Dehydrocholic acid; 7-Oxodeoxycholic acid; 7oxo-3alpha,12alpha-Dihydroxy-5beta-cholan-24-oic acid [extracellular] => 2 Na+ [cytosol] + 7-Dehydrocholic acid; 7-Oxodeoxycholic acid; 7oxo-3alpha,12alpha-Dihydroxy-5beta-cholan-24-oic acid [cytosol] | several | - | SLC10A1 or SLC10A2 | 25210150, 26579438 Closed in the default model.
MAR12171: Cholic acid 3-sulfate ABC bile acid transporter | ATP [cytosol] + H2O [cytosol] + Cholic acid 3-sulfate [cytosol] => ADP [cytosol] + H+ [cytosol] + Pi [cytosol] + Cholic acid 3-sulfate [extracellular] | several | - | ABCC2 or ABCC3 or ABCG2 or ABCC4 | 19131563, 25210150 Closed in the default model.
MAR12172: Cholic acid 3-sulfate transport via bicarbonate countertransport | HCO3- [cytosol] + Cholic acid 3-sulfate [extracellular] => HCO3- [extracellular] + Cholic acid 3-sulfate [cytosol] | several | - | SLCO1B3 or SLCO1B1 | 19131563 Closed in the default model.
MAR12184: Coprostanol ABC bile acid transporter | ATP [cytosol] + H2O [cytosol] + Coprostanol [cytosol] => ADP [cytosol] + H+ [cytosol] + Pi [cytosol] + Coprostanol [extracellular] | several | - | ABCC2 or ABCB11 or ABCC3 or ABCC4 | 25210150, 26579438, 23506869 Closed in the default model.
MAR12185: Coprostanol transport via bicarbonate countertransport | HCO3- [cytosol] + Coprostanol [extracellular] => HCO3- [extracellular] + Coprostanol [cytosol] | several | - | SLCO1B3 or SLCO1B1 or SLC51A or SLC51B | 25210150, 26579438 Closed in the default model.
MAR12186: Coprostanol transport via sodium cotransport | 2 Na+ [extracellular] + Coprostanol [extracellular] => 2 Na+ [cytosol] + Coprostanol [cytosol] | several | - | SLC10A1 or SLC10A2 | 25210150, 26579438 Closed in the default model.
MAR12195: Deoxycholic acid 3-sulfate ABC bile acid transporter | ATP [cytosol] + H2O [cytosol] + Deoxycholic acid 3-sulfate [cytosol] => ADP [cytosol] + H+ [cytosol] + Pi [cytosol] + Deoxycholic acid 3-sulfate [extracellular] | several | - | ABCC2 or ABCC3 or ABCG2 or ABCC4 | 19131563, 25210150 Closed in the default model.
MAR12196: Deoxycholic acid 3-sulfate transport via bicarbonate countertransport | HCO3- [cytosol] + Deoxycholic acid 3-sulfate [extracellular] => HCO3- [extracellular] + Deoxycholic acid 3-sulfate [cytosol] | several | - | SLCO1B3 or SLCO1B1 | 19131563 Closed in the default model.
MAR12234: Glycocholic acid 3-sulfate ABC bile acid transporter | ATP [cytosol] + H2O [cytosol] + Glycocholic acid 3-sulfate [cytosol] => ADP [cytosol] + H+ [cytosol] + Pi [cytosol] + Glycocholic acid 3-sulfate [extracellular] | several | - | ABCC2 or ABCC3 or ABCG2 or ABCC4 | 19131563, 25210150 Closed in the default model.
MAR12235: Glycocholic acid 3-sulfate transport via bicarbonate countertransport | HCO3- [cytosol] + Glycocholic acid 3-sulfate [extracellular] => HCO3- [extracellular] + Glycocholic acid 3-sulfate [cytosol] | several | - | SLCO1B3 or SLCO1B1 | 19131563 Closed in the default model.
MAR12237: Glycochenodeoxycholic acid 3-sulfate ABC bile acid transporter | ATP [cytosol] + H2O [cytosol] + Glycochenodeoxycholic acid 3-sulfate [cytosol] => ADP [cytosol] + H+ [cytosol] + Pi [cytosol] + Glycochenodeoxycholic acid 3-sulfate [extracellular] | several | - | ABCC2 or ABCC3 or ABCG2 or ABCC4 | 19131563, 25210150 Closed in the default model.
MAR12238: Glycochenodeoxycholic acid 3-sulfate via bicarbonate countertransport | HCO3- [cytosol] + Glycochenodeoxycholic acid 3-sulfate [extracellular] => HCO3- [extracellular] + Glycochenodeoxycholic acid 3-sulfate [cytosol] | several | - | SLCO1B3 or SLCO1B1 | 19131563 Closed in the default model.
MAR12240: Glycodeoxycholic acid 3-sulfate ABC bile acid transporter | ATP [cytosol] + H2O [cytosol] + Glycodeoxycholic acid 3-sulfate [cytosol] => ADP [cytosol] + H+ [cytosol] + Pi [cytosol] + Glycodeoxycholic acid 3-sulfate [extracellular] | several | - | ABCC2 or ABCC3 or ABCG2 or ABCC4 | 19131563, 25210150 Closed in the default model.
MAR12241: Glycodeoxycholic acid 3-sulfate via bicarbonate countertransport | HCO3- [cytosol] + Glycodeoxycholic acid 3-sulfate [extracellular] => HCO3- [extracellular] + Glycodeoxycholic acid 3-sulfate [cytosol] | several | - | SLCO1B3 or SLCO1B1 | 19131563 Closed in the default model.
MAR12243: Glycoursodeoxycholic acid 3-sulfate ABC bile acid transporter | ATP [cytosol] + H2O [cytosol] + Glycoursodeoxycholic acid 3-sulfate [cytosol] => ADP [cytosol] + H+ [cytosol] + Pi [cytosol] + Glycoursodeoxycholic acid 3-sulfate [extracellular] | several | - | ABCC2 or ABCC3 or ABCG2 or ABCC4 | 19131563, 25210150 Closed in the default model.
MAR12244: Glycoursodeoxycholic acid 3-sulfate via bicarbonate countertransport | HCO3- [cytosol] + Glycoursodeoxycholic acid 3-sulfate [extracellular] => HCO3- [extracellular] + Glycoursodeoxycholic acid 3-sulfate [cytosol] | several | - | SLCO1B3 or SLCO1B1 | 19131563 Closed in the default model.
MAR12262: hyocholic acid ABC bile acid transporter | ATP [cytosol] + H2O [cytosol] + Hyocholic acid; gamma-Muricholate [cytosol] => ADP [cytosol] + H+ [cytosol] + Pi [cytosol] + Hyocholic acid; gamma-Muricholate [extracellular] | several | - | ABCC2 or ABCB11 or ABCC3 | 25210150, 26579438 Closed in the default model.
MAR12263: hyocholic acid transport via bicarbonate countertransport | HCO3- [cytosol] + Hyocholic acid; gamma-Muricholate [extracellular] => HCO3- [extracellular] + Hyocholic acid; gamma-Muricholate [cytosol] | several | - | SLCO1B3 or SLCO1B1 or SLC51A or SLC51B | 25210150, 26579438 Closed in the default model.
MAR12265: Bile salt transport (hyocholic acid) | Hyocholic acid; gamma-Muricholate [cytosol] => Hyocholic acid; gamma-Muricholate [endoplasmic reticulum] | several | - | - | 15975683 Closed in the default model.
MAR12264: hyocholic acid transport via sodium cotransport | 2 Na+ [extracellular] + Hyocholic acid; gamma-Muricholate [extracellular] => 2 Na+ [cytosol] + Hyocholic acid; gamma-Muricholate [cytosol] | several | - | SLC10A1 or SLC10A2 | 25210150, 26579438 Closed in the default model.
MAR12266: Isochenodeoxycholic acid ABC bile acid transporter | ATP [cytosol] + H2O [cytosol] + Isochenodeoxycholic acid; 3beta,7alpha-Dihydroxy-5beta-cholanic acid [cytosol] => ADP [cytosol] + H+ [cytosol] + Pi [cytosol] + Isochenodeoxycholic acid; 3beta,7alpha-Dihydroxy-5beta-cholanic acid [extracellular] | several | - | ABCC2 or ABCB11 or ABCC3 or ABCC4 | 25210150, 26579438, 23506869 Closed in the default model.
MAR12267: Isochenodeoxycholic acid transport via bicarbonate countertransport | HCO3- [cytosol] + Isochenodeoxycholic acid; 3beta,7alpha-Dihydroxy-5beta-cholanic acid [extracellular] => HCO3- [extracellular] + Isochenodeoxycholic acid; 3beta,7alpha-Dihydroxy-5beta-cholanic acid [cytosol] | several | - | SLCO1B3 or SLCO1B1 or SLC51A or SLC51B | 25210150, 26579438 Closed in the default model.
MAR12268: Isochenodeoxycholic acid transport via sodium cotransport | 2 Na+ [extracellular] + Isochenodeoxycholic acid; 3beta,7alpha-Dihydroxy-5beta-cholanic acid [extracellular] => 2 Na+ [cytosol] + Isochenodeoxycholic acid; 3beta,7alpha-Dihydroxy-5beta-cholanic acid [cytosol] | several | - | SLC10A1 or SLC10A2 | 25210150, 26579438 Closed in the default model.
MAR12269: Isocholic acid ABC bile acid transporter | ATP [cytosol] + H2O [cytosol] + Isochenodeoxycholic acid; 3beta,7alpha,12alpha-Trihydroxy-5beta-cholanic acid [cytosol] => ADP [cytosol] + H+ [cytosol] + Pi [cytosol] + Isochenodeoxycholic acid; 3beta,7alpha,12alpha-Trihydroxy-5beta-cholanic acid [extracellular] | several | - | ABCC2 or ABCB11 or ABCC3 or ABCC4 | 25210150, 26579438, 23506869 Closed in the default model.
MAR12270: Isocholic acid transport via bicarbonate countertransport | HCO3- [cytosol] + Isochenodeoxycholic acid; 3beta,7alpha,12alpha-Trihydroxy-5beta-cholanic acid [extracellular] => HCO3- [extracellular] + Isochenodeoxycholic acid; 3beta,7alpha,12alpha-Trihydroxy-5beta-cholanic acid [cytosol] | several | - | SLCO1B3 or SLCO1B1 or SLC51A or SLC51B | 25210150, 26579438 Closed in the default model.
MAR12271: Isocholic acid transport via sodium cotransport | 2 Na+ [extracellular] + Isochenodeoxycholic acid; 3beta,7alpha,12alpha-Trihydroxy-5beta-cholanic acid [extracellular] => 2 Na+ [cytosol] + Isochenodeoxycholic acid; 3beta,7alpha,12alpha-Trihydroxy-5beta-cholanic acid [cytosol] | several | - | SLC10A1 or SLC10A2 | 25210150, 26579438 Closed in the default model.
MAR12280: Lithocholic acid 3-sulfate ABC bile acid transporter | ATP [cytosol] + H2O [cytosol] + Lithocholic acid 3-sulfate [cytosol] => ADP [cytosol] + H+ [cytosol] + Pi [cytosol] + Lithocholic acid 3-sulfate [extracellular] | several | - | ABCC2 or ABCC3 or ABCG2 or ABCC4 | 19131563, 25210150 Closed in the default model.
MAR12281: Lithocholic acid 3-sulfate transport via bicarbonate countertransport | HCO3- [cytosol] + Lithocholic acid 3-sulfate [extracellular] => HCO3- [extracellular] + Lithocholic acid 3-sulfate [cytosol] | several | - | SLCO1B3 or SLCO1B1 | 19131563 Closed in the default model.
MAR12284: Taurocholic acid 3-sulfate ABC bile acid transporter | ATP [cytosol] + H2O [cytosol] + Taurocholic acid 3-sulfate [cytosol] => ADP [cytosol] + H+ [cytosol] + Pi [cytosol] + Taurocholic acid 3-sulfate [extracellular] | several | - | ABCC2 or ABCC3 or ABCG2 or ABCC4 | 19131563, 25210150 Closed in the default model.
MAR12285: Taurocholic acid 3-sulfate transport via bicarbonate countertransport | HCO3- [cytosol] + Taurocholic acid 3-sulfate [extracellular] => HCO3- [extracellular] + Taurocholic acid 3-sulfate [cytosol] | several | - | SLCO1B3 or SLCO1B1 | 19131563 Closed in the default model.
MAR12287: Taurochenodeoxycholic acid 3-sulfate ABC bile acid transporter | ATP [cytosol] + H2O [cytosol] + Taurochenodeoxycholic acid 3-sulfate [cytosol] => ADP [cytosol] + H+ [cytosol] + Pi [cytosol] + Taurochenodeoxycholic acid 3-sulfate [extracellular] | several | - | ABCC2 or ABCC3 or ABCG2 or ABCC4 | 19131563, 25210150 Closed in the default model.
MAR12288: Taurochenodeoxycholic acid 3-sulfate transport via bicarbonate countertransport | HCO3- [cytosol] + Taurochenodeoxycholic acid 3-sulfate [extracellular] => HCO3- [extracellular] + Taurochenodeoxycholic acid 3-sulfate [cytosol] | several | - | SLCO1B3 or SLCO1B1 | 19131563 Closed in the default model.
MAR12291: Taurodeoxycholic acid 3-sulfate ABC bile acid transporter | ATP [cytosol] + H2O [cytosol] + Taurodeoxycholic acid 3-sulfate [cytosol] => ADP [cytosol] + H+ [cytosol] + Pi [cytosol] + Taurodeoxycholic acid 3-sulfate [extracellular] | several | - | ABCC2 or ABCC3 or ABCG2 or ABCC4 | 19131563, 25210150 Closed in the default model.
MAR12292: Taurodeoxycholic acid 3-sulfate transport via bicarbonate countertransport | HCO3- [cytosol] + Taurodeoxycholic acid 3-sulfate [extracellular] => HCO3- [extracellular] + Taurodeoxycholic acid 3-sulfate [cytosol] | several | - | SLCO1B3 or SLCO1B1 | 19131563 Closed in the default model.
MAR12294: taurohyocholic acid ABC bile acid transporter | ATP [cytosol] + H2O [cytosol] + Taurohyocholic acid; N-(3alpha,6alpha,7alpha-Trihydroxy-5beta-cholan-24-oyl)taurine [cytosol] => ADP [cytosol] + H+ [cytosol] + Pi [cytosol] + Taurohyocholic acid; N-(3alpha,6alpha,7alpha-Trihydroxy-5beta-cholan-24-oyl)taurine [extracellular] | several | - | ABCC2 or ABCB11 or ABCC3 | 25210150, 26579438 Closed in the default model.
MAR12295: taurohyocholic acid transport via bicarbonate countertransport | HCO3- [cytosol] + Taurohyocholic acid; N-(3alpha,6alpha,7alpha-Trihydroxy-5beta-cholan-24-oyl)taurine [extracellular] => HCO3- [extracellular] + Taurohyocholic acid; N-(3alpha,6alpha,7alpha-Trihydroxy-5beta-cholan-24-oyl)taurine [cytosol] | several | - | SLCO1B3 or SLCO1B1 or SLC51A or SLC51B | 25210150, 26579438 Closed in the default model.
MAR12296: taurohyocholic acid transport via sodium cotransport | 2 Na+ [extracellular] + Taurohyocholic acid; N-(3alpha,6alpha,7alpha-Trihydroxy-5beta-cholan-24-oyl)taurine [extracellular] => 2 Na+ [cytosol] + Taurohyocholic acid; N-(3alpha,6alpha,7alpha-Trihydroxy-5beta-cholan-24-oyl)taurine [cytosol] | several | - | SLC10A1 or SLC10A2 | 25210150, 26579438 Closed in the default model.
MAR12297: Tauroursodeoxycholic acid 3-sulfate ABC bile acid transporter | ATP [cytosol] + H2O [cytosol] + Tauroursodeoxycholic acid 3-sulfate [cytosol] => ADP [cytosol] + H+ [cytosol] + Pi [cytosol] + Tauroursodeoxycholic acid 3-sulfate [extracellular] | several | - | ABCC2 or ABCC3 or ABCG2 or ABCC4 | 19131563, 25210150 Closed in the default model.
MAR12298: Tauroursodeoxycholic acid 3-sulfate transport via bicarbonate countertransport | HCO3- [cytosol] + Tauroursodeoxycholic acid 3-sulfate [extracellular] => HCO3- [extracellular] + Tauroursodeoxycholic acid 3-sulfate [cytosol] | several | - | SLCO1B3 or SLCO1B1 | 19131563 Closed in the default model.
MAR12300: Ursocholic acid ABC bile acid transporter | ATP [cytosol] + H2O [cytosol] + Ursocholic acid; 3alpha,7beta,12alpha-Trihydroxy-5beta-cholan-24-oic acid; 3alpha,7beta,12alpha-Trihydroxy-5beta-cholanic acid; 7beta-Hydroxyisocholic acid; 7-Epicholic acid [cytosol] => ADP [cytosol] + H+ [cytosol] + Pi [cytosol] + Ursocholic acid; 3alpha,7beta,12alpha-Trihydroxy-5beta-cholan-24-oic acid; 3alpha,7beta,12alpha-Trihydroxy-5beta-cholanic acid; 7beta-Hydroxyisocholic acid; 7-Epicholic acid [extracellular] | several | - | ABCC2 or ABCB11 or ABCC3 or ABCC4 | 25210150, 26579438, 23506869 Closed in the default model.
MAR12301: Ursocholic acid transport via bicarbonate countertransport | HCO3- [cytosol] + Ursocholic acid; 3alpha,7beta,12alpha-Trihydroxy-5beta-cholan-24-oic acid; 3alpha,7beta,12alpha-Trihydroxy-5beta-cholanic acid; 7beta-Hydroxyisocholic acid; 7-Epicholic acid [extracellular] => HCO3- [extracellular] + Ursocholic acid; 3alpha,7beta,12alpha-Trihydroxy-5beta-cholan-24-oic acid; 3alpha,7beta,12alpha-Trihydroxy-5beta-cholanic acid; 7beta-Hydroxyisocholic acid; 7-Epicholic acid [cytosol] | several | - | SLCO1B3 or SLCO1B1 or SLC51A or SLC51B | 25210150, 26579438 Closed in the default model.
MAR12302: Ursocholic acid transport via sodium cotransport | 2 Na+ [extracellular] + Ursocholic acid; 3alpha,7beta,12alpha-Trihydroxy-5beta-cholan-24-oic acid; 3alpha,7beta,12alpha-Trihydroxy-5beta-cholanic acid; 7beta-Hydroxyisocholic acid; 7-Epicholic acid [extracellular] => 2 Na+ [cytosol] + Ursocholic acid; 3alpha,7beta,12alpha-Trihydroxy-5beta-cholan-24-oic acid; 3alpha,7beta,12alpha-Trihydroxy-5beta-cholanic acid; 7beta-Hydroxyisocholic acid; 7-Epicholic acid [cytosol] | several | - | SLC10A1 or SLC10A2 | 25210150, 26579438 Closed in the default model.
MAR12303: Ursodeoxycholic acid 3-sulfate ABC bile acid transporter | ATP [cytosol] + H2O [cytosol] + Ursodeoxycholic acid 3-sulfate [cytosol] => ADP [cytosol] + H+ [cytosol] + Pi [cytosol] + Ursodeoxycholic acid 3-sulfate [extracellular] | several | - | ABCC2 or ABCC3 or ABCG2 or ABCC4 | 19131563, 25210150
MAR12304: Ursodeoxycholic acid 3-sulfate transport via bicarbonate countertransport | HCO3- [cytosol] + Ursodeoxycholic acid 3-sulfate [extracellular] => HCO3- [extracellular] + Ursodeoxycholic acid 3-sulfate [cytosol] | several | - | SLCO1B3 or SLCO1B1 | 19131563 Closed in the default model.
MAR10082 | ATP [cytosol] + H2O [cytosol] + omega-muricholic acid [cytosol] => ADP [cytosol] + H+ [cytosol] + Pi [cytosol] + omega-muricholic acid [extracellular] | several | - | ABCB11 or ABCC3 | 17404808, 19498215 Closed in the default model.
MAR10118 | 2 Na+ [extracellular] + omega-muricholic acid [extracellular] => 2 Na+ [cytosol] + omega-muricholic acid [cytosol] | several | - | SLC10A1 | 17404808, 19498215 Closed in the default model.
MAR10103 | ATP [cytosol] + H2O [cytosol] + hyocholic acid [cytosol] => ADP [cytosol] + H+ [cytosol] + Pi [cytosol] + hyocholic acid [extracellular] | several | - | ABCB11 or ABCC3 | 17404808, 19498215 Closed in the default model.
MAR10119 | 2 Na+ [extracellular] + hyocholic acid [extracellular] => 2 Na+ [cytosol] + hyocholic acid [cytosol] | several | - | SLC10A1 | 17404808, 19498215 Closed in the default model.
MAR10110 | ATP [cytosol] + H2O [cytosol] + dehydrocholic acid [cytosol] => ADP [cytosol] + H+ [cytosol] + Pi [cytosol] + dehydrocholic acid [extracellular] | several | - | ABCB11 or ABCC3 | 17404808, 19498215 Closed in the default model.
MAR10120 | 2 Na+ [extracellular] + dehydrocholic acid [extracellular] => 2 Na+ [cytosol] + dehydrocholic acid [cytosol] | several | - | SLC10A1 | 17404808, 19498215 Closed in the default model.
MAR10125 | ATP [cytosol] + H2O [cytosol] + tauro-hyodeoxycholic acid [cytosol] => ADP [cytosol] + H+ [cytosol] + Pi [cytosol] + tauro-hyodeoxycholic acid [extracellular] | several | - | ABCB11 or ABCC3 | 17404808, 19498215 Closed in the default model.
MAR10127 | 2 Na+ [extracellular] + tauro-hyodeoxycholic acid [extracellular] => 2 Na+ [cytosol] + tauro-hyodeoxycholic acid [cytosol] | several | - | SLC10A1 | 17404808, 19498215 Closed in the default model.
Boundary reactions, extracellular, both ways: lathosterol.